One subsystem of 1114_or_mb1_mdr_rdr_dp_mb2_lib_bz_fix (JorgeAEP/JorgeEspejel_MasterThesis), a genome-scale metabolic model of an organism or community that the file does not name: 15 reactions and 11 genes.
The model file names no subsystems; reactions are grouped by the subsystem or pathway that their identifiers have in BiGG, VMH, KEGG or MetaCyc, so a group may be only a fragment of its pathway.

- Dopamine + H2O + O2 -> 3,4-Dihydroxyphenylacetaldehyde + Hydrogen peroxide + Ammonium in the periplasm. 4-(2-Aminoethyl)-1,2-benzenediol:oxygen oxidoreductase(deaminating)(flavin-containing) (EC 1.4.3.21, 1.4.3.4, 1.4.9.2, 1.4.99.4), encoded by OCMEHE_00731.
- Agmatine + H2O -> N-Carbamoylputrescine + Ammonium in the cytosol. Agmatine deaminase (EC 3.5.3.12), no gene assigned.
- N-Carbamoylputrescine + 2 H2O + H+ -> Bicarbonate + Ammonium + Putrescine in the cytosol. N-carbamoylputrescine amidohydrolase, encoded by OCMEHE_01971.
- ATP + Bicarbonate + Urea <-> ADP + Allophanate + H+ + Phosphate in the cytosol. Urea carboxylase (EC 6.3.4.6), encoded by OCMEHE_02974.
- Allophanate + H2O + 3 H+ -> 2 CO2 + 2 Ammonium in the cytosol. Allophanate hydrolase (EC 3.5.1.54), encoded by OCMEHE_02974.
- Allantoin + H2O -> Allantoate + H+ in the cytosol. Allantoinase (EC 3.5.2.5), encoded by OCMEHE_01857.
- CO2 + 5,10-Methylenetetrahydrofolate + Nicotinamide adenine dinucleotide - reduced + Ammonium -> Glycine + Nicotinamide adenine dinucleotide + 5,6,7,8-Tetrahydrofolate in the cytosol. Glycine cleavage system, cytosol (EC 1.4.4.2, 1.8.1.4, 2.1.2.10), encoded by OCMEHE_00216.
- CO2 + H2O <-> Carbonic acid in the cytosol. Carboxylic acid dissociation, encoded by OCMEHE_00244.
- H+ + Nicotinamide adenine dinucleotide - reduced + Nitrate -> H2O + Nicotinamide adenine dinucleotide + Nitrite in the cytosol. Nitrate reductase (NADH) (EC 1.7.1.1, 1.7.1.2), encoded by OCMEHE_01823.
- 5 H+ + 3 Nicotinamide adenine dinucleotide phosphate - reduced + Nitrite -> 2 H2O + 3 Nicotinamide adenine dinucleotide phosphate + Ammonium in the cytosol. Nitrite Reductase (NADPH) (EC 1.7.1.4), encoded by OCMEHE_02003.
- 4 H+ + 3 Nicotinamide adenine dinucleotide - reduced + Nitrite -> H2O + 3 Nicotinamide adenine dinucleotide + Ammonium hydroxide in the cytosol. Nitrite reductase (NADH), encoded by OCMEHE_02003 or (OCMEHE_02009 and OCMEHE_02010).
- 4 H+ + 3 Nicotinamide adenine dinucleotide phosphate - reduced + Nitrite -> H2O + 3 Nicotinamide adenine dinucleotide phosphate + Ammonium hydroxide in the cytosol. Nitrite reductase (NADPH) (EC 1.7.1.4), encoded by OCMEHE_02003 or (OCMEHE_02009 and OCMEHE_02010).
- 2 H+ [periplasm] + Nitrite [periplasm] + 3 Ubiquinol-8 [cytosol] -> 2 H2O [periplasm] + Ammonium [periplasm] + 3 Ubiquinone-8 [cytosol]. Nitrite Reductase (Ubiquinole-8, periplasm), no gene assigned.
- H2O + O2 + Phenethylamine -> Hydrogen peroxide + Ammonium + Phenylacetaldehyde in the periplasm. Phenethylamine oxidase (EC 1.4.3.21, 1.4.3.22, 1.4.3.4, 1.4.3.6), encoded by OCMEHE_00731.
- H2O + 2 H+ + (-)-Ureidoglycolate -> CO2 + Glyoxylate + 2 Ammonium in the cytosol. Ureidoglycolate hydrolase (EC 3.5.1.116, 3.5.3.19), encoded by OCMEHE_01840.

Subsystem: Nitrogen metabolism